One subsystem of AGORA2 Enterococcus faecalis TX0027, a genome-scale metabolic model of Enterococcus faecalis TX0027, version 2.01: 23 reactions and 32 genes.

- 5-amino-1-(5-phospho-D-ribosyl)imidazole-4-carboxylate + H+ => 5-amino-1-(5-phospho-D-ribosyl)imidazole + CO2 in the cytosol. 5aizc decarboxylase (EC 4.1.1.21), encoded by (HMPREF9501_RS06110 and (HMPREF9501_RS11210 or HMPREF9501_RS06105)) or (HMPREF9501_RS11210 or HMPREF9501_RS06105) or HMPREF9501_RS06110 or WP_002355450.1.
- 5-Hydroxyisourate + H2O <=> 5-Hydroxy-2-oxo-4-ureido-2,5-dihydro-1H-imidazole-5-carboxylate + H+ in the cytosol. 5-Hydroxyisourate amidohydrolase, encoded by WP_002364044.1 or HMPREF9501_RS05775 or WP_002355715.1.
- 5-Hydroxy-2-oxo-4-ureido-2,5-dihydro-1H-imidazole-5-carboxylate + H+ => Allantoin + CO2 in the cytosol. 2-oxo-4-hydroxy-4-carboxy-5-ureidoimidazoline decarboxylase (EC 4.1.1.97), encoded by WP_002355939.1.
- Allantoin + H2O => allantoate + H+ in the cytosol. allantoinase (EC 3.5.2.5), encoded by HMPREF9501_RS06810.
- Adenosine + H2O + H+ => Inosine + Ammonium in the cytosol. Adenosine Deaminase (EC 3.5.4.4), encoded by WP_002356163.1 or HMPREF9501_RS09760.
- Inosine + phosphate <=> Hypoxanthine + alpha-D-Ribose 1-phosphate in the cytosol. Purine-Nucleoside Phosphorylase (Inosine) (EC 2.4.2.1, 2.4.2.15), encoded by (HMPREF9501_RS09690 or HMPREF9501_RS09695) or (WP_002356181.1 or WP_002356180.1).
- Deoxyinosine + phosphate <=> 2-Deoxy-D-ribose 1-phosphate + Hypoxanthine in the cytosol. Purine-Nucleoside Phosphorylase (Deoxyinosine) (EC 2.4.2.1, 2.4.2.4), encoded by (HMPREF9501_RS09690 or HMPREF9501_RS09695) or (WP_002356181.1 or WP_002356180.1).
- 2-deoxyadenosine + phosphate <=> 2-Deoxy-D-ribose 1-phosphate + Adenine in the cytosol. Purine-Nucleoside Phosphorylase (Deoxyadenosine) (EC 2.4.2.1), encoded by (HMPREF9501_RS09690 or HMPREF9501_RS09695) or (WP_002356180.1 or WP_002356181.1).
- Deoxyguanosine + phosphate <=> 2-Deoxy-D-ribose 1-phosphate + Guanine in the cytosol. Purine-Nucleoside Phosphorylase (Deoxyguanosine) (EC 2.4.2.1, 2.4.2.4), encoded by (HMPREF9501_RS09695 or HMPREF9501_RS09690) or (WP_002356181.1 or WP_002356180.1).
- Guanine + H2O + H+ => Ammonium + Xanthine in the cytosol. Guanine Deaminase (EC 3.5.4.3), encoded by WP_002364442.1 or (HMPREF9501_RS09760 or WP_002356163.1).
- H2O + Xanthine <=> 5-Ureido-4-imidazole carboxylate + H+ in the cytosol. Xanthine hydrolysis, encoded by HMPREF9501_RS06745 or WP_002399455.1 or HMPREF9501_RS18465.
- 5-Ureido-4-imidazole carboxylate + H2O + 2 H+ <=> 4-Amino-5-imidazolecarboxylic acid + CO2 + Ammonium in the cytosol. 5-Ureido-4-imidazole carboxylate hydrolase, encoded by HMPREF9501_RS08920 or WP_002364800.1.
- 5-Phospho-alpha-D-ribose 1-diphosphate + Xanthine => Diphosphate + Xanthosine 5-phosphate in the cytosol. xanthine phosphoribosyltransferase (EC 2.4.2.22, 2.4.2.8), encoded by (WP_002356260.1 or HMPREF9501_RS06600) or (WP_002356804.1 or HMPREF9501_RS11195).
- H2O + NAD+ + Xanthine => H+ + NADH + Urate in the cytosol. Xanthine:NAD+ Oxidoreductase (EC 1.17.1.4), encoded by HMPREF9501_RS10165 and unknown gene and HMPREF9501_RS10165.
- phosphate + Urate-3-ribonucleoside <=> alpha-D-Ribose 1-phosphate + Urate in the cytosol. Urate-3-ribonucleoside:orthophosphate D-ribosyltransferase, encoded by WP_002356165.1 or HMPREF9501_RS09750.
- Nebularine + phosphate <=> Purine + alpha-D-Ribose 1-phosphate in the cytosol. Purine nucleoside:orthophosphate ribosyltransferase, encoded by WP_002356180.1 or WP_002356181.1.
- Guanosine + phosphate <=> Guanine + alpha-D-Ribose 1-phosphate in the cytosol. Purine-Nucleoside Phosphorylase (Guanosine) (EC 2.4.2.1, 2.4.2.15), encoded by (HMPREF9501_RS09695 or HMPREF9501_RS09690) or (WP_002356180.1 or WP_002356181.1).
- Adenosine + H2O => Adenine + D-ribose in the cytosol. adenosine hydrolase (EC 3.2.2.8), encoded by HMPREF9501_RS06350 or WP_002356582.1.
- N-Formimidoylglycine <=> 4-Imidazolone + H2O + H+ in the cytosol. N-Formiminoglycine hydroxylase, encoded by HMPREF9501_RS06745 or HMPREF9501_RS18465 or WP_002399455.1.
- H2O + IMP => Inosine + phosphate in the cytosol. 5-Nucleotidase (IMP) (EC 3.1.3.5, 3.1.3.99), encoded by WP_002392521.1.
- H2O + Ureidoglycine <=> Ammonium + (-)-Ureidoglycolate in the cytosol. Ureidoglycine aminohydrolase (EC 3.5.3.26), encoded by WP_002364800.1 or HMPREF9501_RS08920.
- NAD+ + (-)-Ureidoglycolate => H+ + NADH + Oxalureate in the cytosol. ureidoglycolate dehydrogenase (EC 1.1.1.154), encoded by WP_002387891.1 or WP_002387891.1.
- NADP+ + (-)-Ureidoglycolate <=> H+ + NADPH + Oxalureate in the cytosol. (S)-urdglyc[c]:nad[c]P+ oxidoreductase (EC 1.1.1.154), encoded by WP_002387891.1 or WP_002387891.1.

Subsystem: Purine catabolism